One subsystem of AGORA2 Streptococcus agalactiae CCUG 44074, a genome-scale metabolic model of Streptococcus agalactiae CCUG 44074, version 2.01: 174 reactions and 4 genes.

1. 1-hydroxy S-ibuprofen beta-glucuronidase
   1-hydroxy S-ibuprofen-glucuronide + H2O -> 1-hydroxy S-ibuprofen + D-glucuronate + H+  (cytosol)
   Genes: 1105262.3.914_56.peg

2. 1-OH-midazolam-glucuronide beta-glucuronidase
   1-OH-midazolam-glucuronide + H2O -> 1-OH-midazolam + D-glucuronate  (cytosol)
   Genes: 1105262.3.914_56.peg

3. 2-hydroxy-atorvastatin-acyl-glucuronide beta-glucuronidase
   2-hydroxy-atorvastatin-acyl-glucuronide + H2O -> 2-hydroxy-atorvastatin-acid / ortho-hydroxy-atorvastatin acid + D-glucuronate + H+  (cytosol)
   Genes: 1105262.3.914_56.peg

4. 2-hydroxy-atorvastatin-lactone-glucuronide beta-glucuronidase
   2-hydroxy-atorvastatin-lactone-glucuronide + H2O -> 2-hydroxy-atorvastatin-lactone / ortho-hydroxy-atorvastatin lactone + D-glucuronate  (cytosol)
   Genes: 1105262.3.914_56.peg

5. 2-hydroxy-S-ibuprofen beta-glucuronidase
   2-hydroxy S-ibuprofen-glucuronide + H2O -> 2-hydroxy-S-ibuprofen + D-glucuronate + H+  (cytosol)
   Genes: 1105262.3.914_56.peg

6. 2-Hydroxy Carbamazepine Glucuronide beta-glucuronidase
   2-Hydroxy Carbamazepine Glucuronide + H2O -> 2-Hydroxycarbamazepine + D-glucuronate  (cytosol)
   Genes: 1105262.3.914_56.peg

7. 2-Hydroxymetronidazole Glucuronide beta-glucuronidase
   2-Hydroxymetronidazole Glucuronide + H2O -> 2-Hydroxymetronidazole + D-glucuronate  (cytosol)
   Genes: 1105262.3.914_56.peg

8. 3-hydroxy S-ibuprofen beta-glucuronidase
   3-hydroxy S-ibuprofen-glucuronide + H2O -> 3-hydroxy S-ibuprofen + D-glucuronate + H+  (cytosol)
   Genes: 1105262.3.914_56.peg

9. 3-Hydroxy Carbamazepine Glucuronide beta-glucuronidase
   3-Hydroxy Carbamazepine Glucuronide + H2O -> 3-Hydroxycarbamazepine + D-glucuronate  (cytosol)
   Genes: 1105262.3.914_56.peg

10. 3-Hydroxydesloratadine Glucuronide beta-glucuronidase
   3-Hydroxydesloratadine Glucuronide + H2O -> 3-Hydroxydesloratadine + D-glucuronate  (cytosol)
   Genes: 1105262.3.914_56.peg

11. 3-Hydroxy N-Desethylamiodarone Glucuronide (3-Hydroxy_MDEA_Glc) (M15) beta-glucuronidase
   3-Hydroxy N-Desethylamiodarone Glucuronide (3-Hydroxy_MDEA_Glc) (M15) + H2O -> 3-Hydroxy N-Desethylamiodarone (3-Hydroxy_MDEA) (M8) + D-glucuronate  (cytosol)
   Genes: 1105262.3.914_56.peg

12. 3-Hydroxymorphinan O-Glucuronide beta-glucuronidase
   3-Hydroxymorphinan O-Glucuronide + H2O -> 3-Hydroxymorphinan + D-glucuronate  (cytosol)
   Genes: 1105262.3.914_56.peg

13. 4-Dehydroxytempol 1-O-Glucuronide beta-glucuronidase
   4-Dehydroxytempol 1-O-Glucuronide + H2O -> 4-Dehydroxytempol + D-glucuronate + H+  (cytosol)
   Genes: 1105262.3.914_56.peg

14. 4-OH-midazolam-glucuronide beta-glucuronidase
   4-OH-midazolam-glucuronide + H2O -> 4-OH-midazolam + D-glucuronate  (cytosol)
   Genes: 1105262.3.914_56.peg

15. 4-Hydroxydiclofenac Glucuronide beta-glucuronidase
   4-Hydroxydiclofenac Glucuronide + H2O -> 4-Hydroxydiclofenac + D-glucuronate + H+  (cytosol)
   Genes: 1105262.3.914_56.peg

16. 4-Hydroxybenzyl Ketoprofen Glucuronide beta-glucuronidase
   4-Hydroxybenzyl Ketoprofen Glucuronide + H2O -> 4-Hydroxybenzyl Ketoprofen + D-glucuronate + H+  (cytosol)
   Genes: 1105262.3.914_56.peg

17. 4-Hydroxy Levamisole Glucuronide beta-glucuronidase
   4-Hydroxy Levamisole Glucuronide + H2O -> 4-Hydroxy Levamisole (M1) + D-glucuronate  (cytosol)
   Genes: 1105262.3.914_56.peg

18. 4-Hydroxymethamphetamine Glucuronide beta-glucuronidase
   4-Hydroxymethamphetamine Glucuronide + H2O -> 4-Hydroxymethamphetamine + D-glucuronate + H+  (cytosol)
   Genes: 1105262.3.914_56.peg

19. 4-Hydroxypropranolol Glucuronide beta-glucuronidase
   4-Hydroxypropranolol Glucuronide + H2O -> 4-Hydroxypropanolol + D-glucuronate  (cytosol)
   Genes: 1105262.3.914_56.peg

20. 4-Hydroxy Triazolam Glucuronide beta-glucuronidase
   4-Hydroxy Triazolam Glucuronide + H2O -> 4-Hydroxytriazolam + D-glucuronate  (cytosol)
   Genes: 1105262.3.914_56.peg

21. 4-Hydroxyvoriconazole Glucuronide beta-glucuronidase
   4-Hydroxyvoriconazole Glucuronide + H2O -> 4-Hydroxyvoriconazole + D-glucuronate + H+  (cytosol)
   Genes: 1105262.3.914_56.peg

22. 5-hydroxy-fluvastatin-glucuronide beta-glucuronidase
   5-hydroxy-fluvastatin-glucuronide + H2O -> 5-hydroxy-fluvastatin + D-glucuronate  (cytosol)
   Genes: 1105262.3.914_56.peg

23. 5-Hydroxy-Sulfapyridine-O-Glucuronide beta-glucuronidase
   5-Hydroxy-Sulfapyridine-O-Glucuronide + H2O -> 5-Hydroxy-Sulfapyridine + D-glucuronate + H+  (cytosol)
   Genes: 1105262.3.914_56.peg

24. 6-beta-OH-gliclazide-glucuronide beta-glucuronidase
   6-beta-OH-gliclazide-glucuronide + H2O -> 6-beta-OH-gliclazide + D-glucuronate  (cytosol)
   Genes: 1105262.3.914_56.peg

25. 6-hydroxy-fluvastatin-glucuronide beta-glucuronidase
   6-hydroxy-fluvastatin-glucuronide + H2O -> 6-hydroxy-fluvastatin + D-glucuronate  (cytosol)
   Genes: 1105262.3.914_56.peg

26. 7-beta-OH-gliclazide beta-glucuronidase
   7-beta-OH-gliclazide-glucuronide + H2O -> 7-beta-OH-gliclazide + D-glucuronate  (cytosol)
   Genes: 1105262.3.914_56.peg

27. 7-hydroxy-Efavirenz Glucuronide beta-glucuronidase
   7-hydroxy-Efavirenz Glucuronide + H2O -> 7-hydroxy-Efavirenz + D-glucuronate + H+  (cytosol)
   Genes: 1105262.3.914_56.peg

28. 8 14-Dihydroxyefavirenz Glucuronide beta-glucuronidase
   8,14-Dihydroxyefavirenz Glucuronide + H2O -> 8,14-Dihydroxyefavirenz + D-glucuronate + H+  (cytosol)
   Genes: 1105262.3.914_56.peg

29. 8-hydroxy-Efavirenz Glucuronide beta-glucuronidase
   8-hydroxy-Efavirenz Glucuronide + H2O -> 8-hydroxy-Efavirenz + D-glucuronate + H+  (cytosol)
   Genes: 1105262.3.914_56.peg

30. Acetaminophen glucuronide beta-glucuronidase
   Acetaminophen glucuronide + H2O -> acetaminophen/ paracetamol + D-glucuronate  (cytosol)
   Genes: 1105262.3.914_56.peg

31. Acetaminophen Glucuronide beta-glucuronidase
   Acetaminophen Glucuronide + H2O -> acetaminophen/ paracetamol + D-glucuronate  (cytosol)
   Genes: 1105262.3.914_56.peg

32. Acetyl 4-Aminobenzoylglycine Glucuronide beta-glucuronidase
   Acetyl 4-Aminobenzoylglycine Glucuronide + H2O -> Acetyl 4-Aminobenzoylglycine + D-glucuronate  (cytosol)
   Genes: 1105262.3.914_56.peg

33. 4-Hydroxyalprazolam Glucuronide beta-glucuronidase
   4-Hydroxyalprazolam Glucuronide + H2O -> 4-Hydroxyalprazolam + D-glucuronate  (cytosol)
   Genes: 1105262.3.914_56.peg

34. Alpha-Hydroxyalprazolam Glucuronide beta-glucuronidase
   Alpha-Hydroxyalprazolam Glucuronide + H2O -> Alpha-Hydroxyalprazolam + D-glucuronate  (cytosol)
   Genes: 1105262.3.914_56.peg

35. Desmethylalfentanil Glucuronide (AM14 Glucuronide) beta-glucuronidase
   Desmethylalfentanil Glucuronide (AM14 Glucuronide) + H2O -> Desmethylalfentanil (AM14) + D-glucuronate + H+  (cytosol)
   Genes: 1105262.3.914_56.peg

36. AM1c-glucuronide (cyclosporine) beta-glucuronidase
   AM1c-glucuronide (cyclosporine) + H2O -> AM1c (cyclosporine) + D-glucuronate  (cytosol)
   Genes: 1105262.3.914_56.peg

37. N-(4-Hydroxyphenyl)Propanamide Glucuronide (AM5 Glucuronide) beta-glucuronidase
   N-(4-Hydroxyphenyl)Propanamide Glucuronide (AM5 Glucuronide) + H2O -> N-(4-Hydroxyphenyl)Propanamide (AM5) + D-glucuronate + H+  (cytosol)
   Genes: 1105262.3.914_56.peg

38. Desmethylnoralfentanil Glucuronide (AM6 Glucuronide) beta-glucuronidase
   Desmethylnoralfentanil Glucuronide (AM6 Glucuronide) + H2O -> Desmethylnoralfentanil (AM6) + D-glucuronate + H+  (cytosol)
   Genes: 1105262.3.914_56.peg

39. Carboxylamiodarone Glucuronide (M19) beta-glucuronidase
   Carboxylamiodarone Glucuronide (M19) + H2O -> Carboxylamiodarone (M12) + D-glucuronate + H+  (cytosol)
   Genes: 1105262.3.914_56.peg

40. Amiodarone Glucuronide (M16) beta-glucuronidase
   Amiodarone Glucuronide (M16) + H2O -> Amiodarone + D-glucuronate + H+  (cytosol)
   Genes: 1105262.3.914_56.peg

41. Amantadine M6 Glucuronide beta-glucuronidase
   Amantadine M6 Glucuronide + H2O -> Oxidation Product Of M3 M6 + D-glucuronate  (cytosol)
   Genes: 1105262.3.914_56.peg

42. 4-Aminobenzoylglycine Glucuronide beta-glucuronidase
   4-Aminobenzoylglycine Glucuronide + H2O -> 4-Aminobenzoylglycine + D-glucuronate  (cytosol)
   Genes: 1105262.3.914_56.peg

43. atorvastatin-acyl-glucuronide / G2 beta-glucuronidase
   atorvastatin-acyl-glucuronide / G2 -> atorvastatin-lactone + D-glucuronate  (cytosol)
   Genes: 1105262.3.914_56.peg

44. atorvastatin-ether-glucuronide -G1 beta-glucuronidase
   atorvastatin-ether-glucuronide -G1 + 2 H2O -> atorvastatin-acid + 2 D-glucuronate  (cytosol)
   Genes: 1105262.3.914_56.peg

45. atorvastatin-lactone-ether-glucuronide / G3 beta-glucuronidase
   atorvastatin-lactone-ether-glucuronide / G3 + H2O -> atorvastatin-lactone + D-glucuronate  (cytosol)
   Genes: 1105262.3.914_56.peg

46. Bis-(P-Hydroxy-Phenyl)-Pyridyl-2-Methane Glucuronide beta-glucuronidase
   Bis-(P-Hydroxy-Phenyl)-Pyridyl-2-Methane Glucuronide + H2O -> (Bis-(P-Hydroxyphenyl)-Pyridyl-2-Methane + D-glucuronate + H+  (cytosol)
   Genes: 1105262.3.914_56.peg

47. BILR M10 beta-glucuronidase
   BILR M10 + H2O -> BILR 355 + D-glucuronate + H+  (cytosol)
   Genes: 1105262.3.914_56.peg

48. BILR M12 beta-glucuronidase
   BILR M12 + H2O -> BILR M7 + D-glucuronate + H+  (cytosol)
   Genes: 1105262.3.914_56.peg

49. BILR M15 beta-glucuronidase
   BILR M15 + H2O -> BILR M14 + D-glucuronate + H+  (cytosol)
   Genes: 1105262.3.914_56.peg

50. BILR M16 beta-glucuronidase
   BILR M16 + H2O -> BILR 355 + D-glucuronate + H+  (cytosol)
   Genes: 1105262.3.914_56.peg

51. Bosentan Glucuronide beta-glucuronidase
   Bosentan Glucuronide + H2O -> Bosentan + D-glucuronate + H+  (cytosol)
   Genes: 1105262.3.914_56.peg

52. Benzoic Acid Glucuronide beta-glucuronidase
   Benzoic Acid Glucuronide + H2O -> benzoate + D-glucuronate + H+  (cytosol)
   Genes: 1105262.3.914_56.peg

53. S-carboxy ibuprofen beta-glucuronidase
   S-carboxy ibuprofen glucuronide + H2O -> S-carboxy ibuprofen + D-glucuronate + H+  (cytosol)
   Genes: 1105262.3.914_56.peg

54. Carbamazepine Glucuronide beta-glucuronidase
   Carbamazepine Glucuronide + H2O -> Carbamazepine + D-glucuronate  (cytosol)
   Genes: 1105262.3.914_56.peg

55. CD6168 Glucuronide beta-glucuronidase
   CD6168 Glucuronide + H2O -> CD6168 + D-glucuronate + 2 H+  (cytosol)
   Genes: 1105262.3.914_56.peg

56. Chloramphenicol 3-Glucuronide beta-glucuronidase
   Chloramphenicol 3-Glucuronide + H2O -> Chloramphenicol + D-glucuronate  (cytosol)
   Genes: 1105262.3.914_56.peg

57. Chloramphenicol Microbiota nitroreduction
   Chloramphenicol + H+ + NADPH <-> H2O + NADP+ + Nitrosochloramphenicol  (cytosol)
   Genes: 1105262.3.1413.peg or 1105262.3.1468.peg

58. Carboxycelecoxib Glucuronide beta-glucuronidase
   Carboxycelecoxib Glucuronide + H2O -> Carboxycelecoxib + D-glucuronate + H+  (cytosol)
   Genes: 1105262.3.914_56.peg

59. Celecoxib Glucuronide beta-glucuronidase
   Celecoxib Glucuronide + H2O -> Celecoxib + D-glucuronate  (cytosol)
   Genes: 1105262.3.914_56.peg

60. Clopidogrel Acyl-Beta-D-Glucuronide beta-glucuronidase
   Clopidogrel Acyl-Beta-D-Glucuronide + H2O -> Clopidogrel Carboxylic Acid + D-glucuronate  (cytosol)
   Genes: 1105262.3.914_56.peg

61. cerivastatin-M1-glucuronide beta-glucuronidase
   cerivastatin-M1-glucuronide + H2O -> cerivastatin-M1 + D-glucuronate  (cytosol)
   Genes: 1105262.3.914_56.peg

62. cerivastatin-M23-glucuronide beta-glucuronidase
   cerivastatin-M23-glucuronide + H2O -> cerivastatin-M23 + D-glucuronate  (cytosol)
   Genes: 1105262.3.914_56.peg

63. Clonazepam Microbiota nitroreduction
   Clonazepam + 3 H+ + 3 NADPH <-> 7-Aminoclonazepam + 2 H2O + 3 NADP+  (cytosol)
   Genes: 1105262.3.1413.peg or 1105262.3.1468.peg

64. Deaminated Amiodarone Glucuronide (M14) beta-glucuronidase
   Deaminated Amiodarone Glucuronide (M14) + H2O -> Deaminated Amiodarone (M5) + D-glucuronate  (cytosol)
   Genes: 1105262.3.914_56.peg

65. Diclofenac Acyl Glucuronide beta-glucuronidase
   Diclofenac Acyl Glucuronide + H2O -> Diclofenac + D-glucuronate + H+  (cytosol)
   Genes: 1105262.3.914_56.peg

66. Di-N-Desethylamiodarone Glucuronide Conjugate (DDEA_Glc) beta-glucuronidase
   Di-N-Desethylamiodarone Glucuronide Conjugate (DDEA_Glc) + H2O -> Di-N-Desethylamiodarone (DDEA) + D-glucuronate  (cytosol)
   Genes: 1105262.3.914_56.peg

67. Desmethylastemozole Glucuronide beta-glucuronidase
   Desmethylastemozole Glucuronide + H2O -> Desmethylastemizole + D-glucuronate  (cytosol)
   Genes: 1105262.3.914_56.peg

68. Cytidine Deaminase (Gemcitabine)
   Gemcitabine + H2O + H+ -> 2,2-Difluorodeoxyuridine + Ammonium  (cytosol)
   Genes: 1105262.3.688.peg

69. Digoxin 16-Glucuronide beta-glucuronidase
   Digoxin 16-Glucuronide + H2O -> Digoxin + D-glucuronate + H+  (cytosol)
   Genes: 1105262.3.914_56.peg

70. Deleobuvir Glucuronide beta-glucuronidase
   Deleobuvir Glucuronide + H2O -> Deleobuvir + D-glucuronate + 2 H+  (cytosol)
   Genes: 1105262.3.914_56.peg

71. Donepezil Metabolite M11 beta-glucuronidase
   Donepezil Metabolite M11 + H2O -> 6-O-Desmethyldonepezil + D-glucuronate  (cytosol)
   Genes: 1105262.3.914_56.peg

72. Donepezil Metabolite M12 beta-glucuronidase
   Donepezil Metabolite M12 + H2O -> 5-O-Desmethyl Donepezil + D-glucuronate  (cytosol)
   Genes: 1105262.3.914_56.peg

73. Donepezil Metabolite M13 beta-glucuronidase
   Donepezil Metabolite M13 + H2O -> Donepezil Metabolite M9 + D-glucuronate  (cytosol)
   Genes: 1105262.3.914_56.peg

74. Donepezil Metabolite M14 beta-glucuronidase
   Donepezil Metabolite M14 + H2O -> Donepezil Metabolite M9 + D-glucuronate  (cytosol)
   Genes: 1105262.3.914_56.peg

75. Etravarine Dihydroxylated Glucuronide beta-glucuronidase
   Etravarine Dihydroxylated Glucuronide + H2O -> Etravarine Dihydroxylated (M4, M5, M6) + D-glucuronate + H+  (cytosol)
   Genes: 1105262.3.914_56.peg

76. Dihydroxyvoriconazole Glucuronide beta-glucuronidase
   Dihydroxyvoriconazole Glucuronide + H2O -> Dihydroxyvoriconazole + D-glucuronate + H+  (cytosol)
   Genes: 1105262.3.914_56.peg

77. Dextrorphan O-Glucuronide beta-glucuronidase
   Dextrorphan O-Glucuronide + H2O -> Dextrorphan + D-glucuronate + H+  (cytosol)
   Genes: 1105262.3.914_56.peg

78. Efavirenz Glucuronide beta-glucuronidase
   Efavirenz Glucuronide + H2O -> Efavirenz + D-glucuronate + H+  (cytosol)
   Genes: 1105262.3.914_56.peg

79. Eltrombopag Glucuronide (M2) beta-glucuronidase
   Eltrombopag Glucuronide (M2) + H2O -> Eltrombopag + D-glucuronate + H+  (cytosol)
   Genes: 1105262.3.914_56.peg

80. Eltrombopag M4 (Glucuronide Conjugate) beta-glucuronidase
   Eltrombopag M4 (Glucuronide Conjugate) + H2O -> D-glucuronate + H+ + Sb_Y (Intermediate Of M4)  (cytosol)
   Genes: 1105262.3.914_56.peg

81. Estradiol-17-glucuronide beta-glucuronidase
   17beta-estradiol 3-glucosiduronic acid + H2O -> Estradiol c + D-glucuronate + H+  (cytosol)
   Genes: 1105262.3.914_56.peg

82. Estriol-16-glucuronide beta-glucuronidase
   16-Glucuronide-estriol + H2O -> Estriol c + D-glucuronate + H+  (cytosol)
   Genes: 1105262.3.914_56.peg

83. Estrone-3-glucuronide beta-glucuronidase
   estrone 3-glucosiduronic acid + H2O -> Estrone cytosol + D-glucuronate + H+  (cytosol)
   Genes: 1105262.3.914_56.peg

84. Ezetimibe Glucuronide beta-glucuronidase
   Ezetimibe Glucuronide + H2O -> Ezetimibe + D-glucuronate  (cytosol)
   Genes: 1105262.3.914_56.peg

85. fluvstatin-glucuronide beta-glucuronidase
   fluvstatin-glucuronide + H2O -> fluvastatin + D-glucuronate  (cytosol)
   Genes: 1105262.3.914_56.peg

86. des-isopropyl-dihydro-fluvastatin-tetranor-glucuronide beta-glucuronidase
   des-isopropyl-dihydro-fluvastatin-tetranor-glucuronide + H2O -> des-isopropyl-dihydro-fluvastatin-tetranor + D-glucuronate  (cytosol)
   Genes: 1105262.3.914_56.peg

87. Galantamine Glucuronide beta-glucuronidase
   Galantamine Glucuronide + H2O -> D-glucuronate + Galantamine  (cytosol)
   Genes: 1105262.3.914_56.peg

88. Gemfibrozil 1-O-Beta-Glucuronide beta-glucuronidase
   Gemfibrozil 1-O-Beta-Glucuronide + H2O -> D-glucuronate + Gemfibrozil + H+  (cytosol)
   Genes: 1105262.3.914_56.peg

89. M3 Glucuronide beta-glucuronidase
   M3 Glucuronide + H2O -> D-glucuronate + Gemfibrozil M3 (Benzoic Acid Metabolite) + H+  (cytosol)
   Genes: 1105262.3.914_56.peg

90. M2 Glucuronide beta-glucuronidase
   M2 Glucuronide + H2O -> D-glucuronate + Gemfibrozil M2 (Benzyl Alcohol Metabolite) + H+  (cytosol)
   Genes: 1105262.3.914_56.peg

91. M1 Glucuronide beta-glucuronidase
   M1 Glucuronide + H2O -> D-glucuronate + Gemfibrozil M1 (4-Ring Hydroxylated Metabolite) + H+  (cytosol)
   Genes: 1105262.3.914_56.peg

92. glucuronide-thiomethyl-acetaminophen conjugate beta-glucuronidase
   glucuronide-thiomethyl-acetaminophen conjugate + H2O -> D-glucuronate + thiomethyl-conjugate-acetaminophen  (cytosol)
   Genes: 1105262.3.914_56.peg

93. Hesperetin 3 7-Diglucuronide beta-glucuronidase
   H2O + Hesperetin 3,7-Diglucuronide -> D-glucuronate + Hesperetin 7-O-Glucuronide (Aglycone Of Hesperidin)  (cytosol)
   Genes: 1105262.3.914_56.peg

94. Hesperetin 7-O-Glucuronide (Aglycone Of Hesperidin) beta-glucuronidase
   H2O + Hesperetin 7-O-Glucuronide (Aglycone Of Hesperidin) -> D-glucuronate + Hesperetin  (cytosol)
   Genes: 1105262.3.914_56.peg

95. Hesperetin 3 7-Diglucuronide beta-glucuronidase
   H2O + Hesperetin 3,7-Diglucuronide -> D-glucuronate + Hesperetin 3-O-Glucuronide (Aglycone Of Hesperidin)  (cytosol)
   Genes: 1105262.3.914_56.peg

96. Hesperetin 3-O-Glucuronide (Aglycone Of Hesperidin) beta-glucuronidase
   H2O + Hesperetin 3-O-Glucuronide (Aglycone Of Hesperidin) -> D-glucuronate + Hesperetin  (cytosol)
   Genes: 1105262.3.914_56.peg

97. Hesperetin 3-O-Glucuronide 7-Sulfate beta-glucuronidase
   H2O + Hesperetin 3-O-Glucuronide 7-Sulfate -> D-glucuronate + H+ + Hesperetin 7-O-Sulfate  (cytosol)
   Genes: 1105262.3.914_56.peg

98. Hesperetin 7-O-Glucuronide 3-Sulfate beta-glucuronidase
   H2O + Hesperetin 7-O-Glucuronide 3-Sulfate -> D-glucuronate + H+ + Hesperetin 3-O-Sulfate  (cytosol)
   Genes: 1105262.3.914_56.peg

99. ibuprofen acyl glucuronide beta-glucuronidase
   H2O + ibuprofen acyl glucuronide -> D-glucuronate + H+ + ibuprofen-S  (cytosol)
   Genes: 1105262.3.914_56.peg

100. Indomethacin Glucuronide beta-glucuronidase
   H2O + Indomethacin Glucuronide -> D-glucuronate + H+ + Indomethacin  (cytosol)
   Genes: 1105262.3.914_56.peg

101. Indanyl Glucuronide M1 beta-glucuronidase
   H2O + Indanyl Glucuronide M1 -> D-glucuronate + H+ + Indinavir  (cytosol)
   Genes: 1105262.3.914_56.peg

102. Isosorbide 5-Mononitrate 2-Beta-D-Glucuronide beta-glucuronidase
   H2O + Isosorbide 5-Mononitrate 2-Beta-D-Glucuronide -> D-glucuronate + Isosorbide 5-Mononitrate  (cytosol)
   Genes: 1105262.3.914_56.peg

103. Ketoprofen Glucuronide beta-glucuronidase
   H2O + Ketoprofen Glucuronide -> D-glucuronate + H+ + Ketoprofen (2-(3-Benzoylphenyl)Propionic Acid)  (cytosol)
   Genes: 1105262.3.914_56.peg

104. Losartan-N1-glucuronide beta-glucuronidase
   H2O + Losartan-N1-glucuronide -> D-glucuronate + H+ + Losartan  (cytosol)
   Genes: 1105262.3.914_56.peg

105. Losartan-M4 (glucuronide derivative) beta-glucuronidase
   H2O + Losartan-M4 (glucuronide derivative) -> D-glucuronate + H+ + Losartan-E3174/ losartan-M6  (cytosol)
   Genes: 1105262.3.914_56.peg

106. Losartan-N2-glucuronide / Losartan-M7 beta-glucuronidase
   H2O + Losartan-N2-glucuronide / Losartan-M7 -> D-glucuronate + H+ + Losartan  (cytosol)
   Genes: 1105262.3.914_56.peg

107. Midazolam-glucuronide beta-glucuronidase
   H2O + Midazolam-Glucuronide -> D-glucuronate + H+ + Midazolam  (cytosol)
   Genes: 1105262.3.914_56.peg

108. Midazolam Glucuronide beta-glucuronidase
   H2O + Midazolam Glucuronide -> D-glucuronate + Midazolam  (cytosol)
   Genes: 1105262.3.914_56.peg

109. Misonidazole Glucuronide beta-glucuronidase
   H2O + Misonidazole Glucuronide -> D-glucuronate + Misonidazole  (cytosol)
   Genes: 1105262.3.914_56.peg

110. Morphine 3-Glucuronide beta-glucuronidase
   H2O + Morphine 3-Glucuronide -> D-glucuronate + H+ + Morphine  (cytosol)
   Genes: 1105262.3.914_56.peg

111. Morphine 6-Glucuronide beta-glucuronidase
   H2O + Morphine 6-Glucuronide -> D-glucuronate + H+ + Morphine  (cytosol)
   Genes: 1105262.3.914_56.peg

112. Metronidazole Beta-D-Glucuronide beta-glucuronidase
   H2O + Metronidazole Beta-D-Glucuronide -> D-glucuronate + Metronidazole  (cytosol)
   Genes: 1105262.3.914_56.peg

113. Nisoldipine (M5) Glucuronide beta-glucuronidase
   H2O + Nisoldipine (M5) Glucuronide -> D-glucuronate + H+ + Nisoldipine (M5)  (cytosol)
   Genes: 1105262.3.914_56.peg

114. Norverapamil Glucuronide beta-glucuronidase
   H2O + H+ + Norverapamil Glucuronide -> D-glucuronate + Norverapamil  (cytosol)
   Genes: 1105262.3.914_56.peg

115. Nitrazepam Microbiota nitroreduction
   3 H+ + 3 NADPH + Nitrazepam, Benzalin, Neozepam <-> 7-Amino Nitrozepam + 2 H2O + 3 NADP+  (cytosol)
   Genes: 1105262.3.1413.peg or 1105262.3.1468.peg

116. N-Hydroxylated Phenacetin Glucuronide beta-glucuronidase
   N-Hydroxylated Phenacetin Glucuronide + H2O -> N-Hydroxylated Phenacetin + D-glucuronate  (cytosol)
   Genes: 1105262.3.914_56.peg

117. O-Desmethylepigalantamine Glucuronide beta-glucuronidase
   H2O + O-Desmethylepigalantamine Glucuronide -> D-glucuronate + O-Desmethylepigalantamine  (cytosol)
   Genes: 1105262.3.914_56.peg

118. O-Desmethylgalantamine Glucuronide beta-glucuronidase
   H2O + O-Desmethylgalantamine Glucuronide -> D-glucuronate + O-Desmethylgalantamine  (cytosol)
   Genes: 1105262.3.914_56.peg

119. Etravarine Monohydroxylated Glucuronide (M7) beta-glucuronidase
   H2O + Etravarine Monohydroxylated Glucuronide (M7) -> D-glucuronate + H+ + Etravarine Monohydroxylated (M1, M2, M3)  (cytosol)
   Genes: 1105262.3.914_56.peg

120. Phenobarbital O-Glucuronide beta-glucuronidase
   H2O + Phenobarbital O-Glucuronide -> D-glucuronate + P-Hydroxyphenobarbital  (cytosol)
   Genes: 1105262.3.914_56.peg

121. 3-(3-Hydroxyphenyl)Propionate Glucuronide beta-glucuronidase
   H2O + 3-(3-Hydroxyphenyl)Propionate Glucuronide -> D-glucuronate + p-hydroxyphenylpropionic acid  (cytosol)
   Genes: 1105262.3.914_56.peg

122. Phenacetin Glucuronide beta-glucuronidase
   H2O + Phenacetin Glucuronide -> N-Hydroxylated Phenacetin + D-glucuronate  (cytosol)
   Genes: 1105262.3.914_56.peg

123. Probenecid Acyl Beta-D-Glucuronide beta-glucuronidase
   H2O + Probenecid Acyl Beta-D-Glucuronide -> D-glucuronate + H+ + Probenecid  (cytosol)
   Genes: 1105262.3.914_56.peg

124. Prontosil Glucuronide beta-glucuronidase
   H2O + Prontosil Glucuronide -> D-glucuronate + Prontosil  (cytosol)
   Genes: 1105262.3.914_56.peg

125. Propranolol Glucuronide beta-glucuronidase
   H2O + Propranolol Glucuronide -> D-glucuronate + Propranolol  (cytosol)
   Genes: 1105262.3.914_56.peg

126. Paroxetine Mii Glucuronide beta-glucuronidase
   H2O + Paroxetine Mii Glucuronide -> D-glucuronate + H+ + Paroxetine Mii  (cytosol)
   Genes: 1105262.3.914_56.peg

127. Paroxetine Mi Glucuronide beta-glucuronidase
   H2O + Paroxetine Mi Glucuronide -> D-glucuronate + H+ + Paroxetine Mi  (cytosol)
   Genes: 1105262.3.914_56.peg

128. pitavastatin-glucuronide beta-glucuronidase
   2 H2O + pitavastatin-glucuronide -> 2 D-glucuronate + 2 H+ + pitavastatin  (cytosol)
   Genes: 1105262.3.914_56.peg

129. pravastatin glucuronide beta-glucuronidase
   H2O + pravastatin glucuronide -> D-glucuronate + pravastatin  (cytosol)
   Genes: 1105262.3.914_56.peg

130. Lactam N-Glucuronide Of R406 beta-glucuronidase
   H2O + Lactam N-Glucuronide Of R406 -> D-glucuronate + H+ + R406  (cytosol)
   Genes: 1105262.3.914_56.peg

131. Glucuronide R529 beta-glucuronidase
   H2O + Glucuronide R529 -> D-glucuronate + H+ + R529  (cytosol)
   Genes: 1105262.3.914_56.peg

132. Regorafenib-glucuronide beta-glucuronidase
   H2O + regorafenib-N-ß-glucuronide -> D-glucuronate + H+ + Regorafenib  (cytosol)
   Genes: 1105262.3.914_56.peg

133. Repaglinide Acyl-Beta-D-Glucuronide beta-glucuronidase
   H2O + Repaglinide Acyl-Beta-D-Glucuronide -> D-glucuronate + H+ + Repaglinide  (cytosol)
   Genes: 1105262.3.914_56.peg

134. SKF 104557 Carbamyl Glucuronide beta-glucuronidase
   H2O + SKF 104557 Carbamyl Glucuronide -> CO2 + D-glucuronate + H+ + SKF 104557 (N-Despropyl Ropinirole)  (cytosol)
   Genes: 1105262.3.914_56.peg

135. SKF 96990 Glucuronide beta-glucuronidase
   H2O + SKF 96990 Glucuronide -> D-glucuronate + SKF 96990  (cytosol)
   Genes: 1105262.3.914_56.peg

136. SKF 89124 Glucuronide beta-glucuronidase
   H2O + SKF 89124 Glucuronide -> D-glucuronate + Hydroxy Ropinirole  (cytosol)
   Genes: 1105262.3.914_56.peg

137. rosuvastatin-glucuronide beta-glucuronidase
   2 H2O + rosuvastatin-glucuronide -> 2 D-glucuronate + 2 H+ + rosuvastatin  (cytosol)
   Genes: 1105262.3.914_56.peg

138. R-6-Hydroxywarfarin Glucuronate beta-glucuronidase
   R-6-Hydroxywarfarin Glucuronate + H2O -> R-6-Hydroxywarfarin + D-glucuronate + 2 H+  (cytosol)
   Genes: 1105262.3.914_56.peg

139. R-7-Hydroxy Warfarin Glucuronate beta-glucuronidase
   R-7-Hydroxy Warfarin Glucuronate + H2O -> R-7-Hydroxywarfarin + D-glucuronate + 2 H+  (cytosol)
   Genes: 1105262.3.914_56.peg

140. R-8-Hydroxywarfarin Glucuronate beta-glucuronidase
   R-8-Hydroxywarfarin Glucuronate + H2O -> R-8-Hydroxywarfarin + D-glucuronate + 2 H+  (cytosol)
   Genes: 1105262.3.914_56.peg

141. SCH 488128 beta-glucuronidase
   H2O + SCH 488128 -> Ezetimibe + D-glucuronate  (cytosol)
   Genes: 1105262.3.914_56.peg

142. SCH 57871 Glucuronide beta-glucuronidase
   H2O + SCH 57871 Glucuronide -> D-glucuronate + SCH 57871  (cytosol)
   Genes: 1105262.3.914_56.peg

143. Nw 1689 Acyl Glucuronide beta-glucuronidase
   H2O + Nw 1689 Acyl Glucuronide -> D-glucuronate + H+ + Nw 1689 (N-Dealkylated Safinamide)  (cytosol)
   Genes: 1105262.3.914_56.peg

144. Sulfathiazole Glucuronide beta-glucuronidase
   H2O + Sulfathiazole Glucuronide -> D-glucuronate + Sulfathiazole  (cytosol)
   Genes: 1105262.3.914_56.peg

145. simvastatin-acyl-glucuronide beta-glucuronidase
   H2O + simvastatin-acyl-glucuronide -> D-glucuronate + H+ + simvastatin dihydroxy acid form  (cytosol)
   Genes: 1105262.3.914_56.peg

146. 2-Sulfamoylacetylphenol Glucuronide beta-glucuronidase
   H2O + 2-Sulfamoylacetylphenol Glucuronide -> D-glucuronate + H+ + 2-Sulfamoylacetylphenol  (cytosol)
   Genes: 1105262.3.914_56.peg

147. SN38 glucuronide beta-glucuronidase
   H2O + SN38 glucuronide -> D-glucuronate + H+ + SN-38  (cytosol)
   Genes: 1105262.3.914_56.peg

148. Sulfinpyrazone Glucuronide beta-glucuronidase
   H2O + Sulfinpyrazone Glucuronide -> D-glucuronate + Sulfinpyrazone  (cytosol)
   Genes: 1105262.3.914_56.peg

149. Sulfinpyrazone Sulfone Glucuronide beta-glucuronidase
   H2O + Sulfinpyrazone Sulfone Glucuronide -> D-glucuronate + Sulfinpyrazone Sulfone  (cytosol)
   Genes: 1105262.3.914_56.peg

150. Sitagliptin M3 (Ether Glucuronide Conjugate Of A Hydroxylated Derivative) beta-glucuronidase
   H2O + Sitagliptin M3 (Ether Glucuronide Conjugate Of A Hydroxylated Derivative) -> D-glucuronate + Sitagliptin  (cytosol)
   Genes: 1105262.3.914_56.peg

151. Sitagliptin M4 (N-Carbomyl Glucuronide Conjugate) beta-glucuronidase
   H2O + H+ + Sitagliptin M4 (N-Carbomyl Glucuronide Conjugate) -> CO2 + D-glucuronate + Sitagliptin  (cytosol)
   Genes: 1105262.3.914_56.peg

152. S-4-Hydroxywarfarin Glucuronate beta-glucuronidase
   S-4-Hydroxywarfarin Glucuronate + H2O -> S-4-Hydroxywarfarin + D-glucuronate + 2 H+  (cytosol)
   Genes: 1105262.3.914_56.peg

153. S-6-Hydroxywarfarin Glucuronate beta-glucuronidase
   S-6-Hydroxywarfarin Glucuronate + H2O -> S-6-Hydroxywarfarin + D-glucuronate + 2 H+  (cytosol)
   Genes: 1105262.3.914_56.peg

154. N-(2-Methyl-3-Chlorophenyl)-Anthranilic Acid beta-glucuronidase
   H2O + N-(2-Methyl-3-Chlorophenyl)-Anthranilic Acid -> D-glucuronate + H+ + Tolfenamic Acid  (cytosol)
   Genes: 1105262.3.914_56.peg

155. Troglitazone Glucuronide beta-glucuronidase
   H2O + Troglitazone Glucuronide -> D-glucuronate + Troglitazone  (cytosol)
   Genes: 1105262.3.914_56.peg

156. N-(2-Hydroxymethyl-3-Chlorophenyl)-Anthranilic Acid beta-glucuronidase
   H2O + N-(2-Hydroxymethyl-3-Chlorophenyl)-Anthranilic Acid -> D-glucuronate + H+ + Tolfenamic Acid 2  (cytosol)
   Genes: 1105262.3.914_56.peg

157. N-(2-Hydroxymethyl-3-Chloro-4-Hydroxyphenyl)-Anthranilic Acid beta-glucuronidase
   H2O + N-(2-Hydroxymethyl-3-Chloro-4-Hydroxyphenyl)-Anthranilic Acid -> D-glucuronate + H+ + Tolfenamic Acid 2A  (cytosol)
   Genes: 1105262.3.914_56.peg

158. N-(2-Formyl-3-Chlorophenyl) Anthranilic Acid beta-glucuronidase
   H2O + N-(2-Formyl-3-Chlorophenyl) Anthranilic Acid -> D-glucuronate + H+ + Tolfenamic Acid 3  (cytosol)
   Genes: 1105262.3.914_56.peg

159. Tolfenamic Acid M4A beta-glucuronidase
   H2O + Tolfenamic Acid M4A -> D-glucuronate + H+ + Tolfenamic Acid 1A  (cytosol)
   Genes: 1105262.3.914_56.peg

160. N-(2-Methyl-3- Chloro-4-Hydroxyphenyl)-Anthranilic Acid beta-glucuronidase
   H2O + N-(2-Methyl-3- Chloro-4-Hydroxyphenyl)-Anthranilic Acid -> D-glucuronate + H+ + Tolfenamic Acid 1A  (cytosol)
   Genes: 1105262.3.914_56.peg

161. Tolfenamic Acid M5A beta-glucuronidase
   H2O + Tolfenamic Acid M5A -> D-glucuronate + Tolfenamic Acid 1B  (cytosol)
   Genes: 1105262.3.914_56.peg

162. Tolfenamic Acid M5B beta-glucuronidase
   H2O + Tolfenamic Acid M5B -> D-glucuronate + N-(2-Methyl-3-Chloro-5-Hydroxyphenyl)-Anthranilic Acid  (cytosol)
   Genes: 1105262.3.914_56.peg

163. N-(2-Methyl-3-Chloro-5-Hydroxyphenyl)-Anthranilic Acid beta-glucuronidase
   H2O + N-(2-Methyl-3-Chloro-5-Hydroxyphenyl)-Anthranilic Acid -> D-glucuronate + H+ + Tolfenamic Acid 1B  (cytosol)
   Genes: 1105262.3.914_56.peg

164. N-(2-Carboxy-3-Chlorophenyl)-Anthranilic Acid beta-glucuronidase
   H2O + N-(2-Carboxy-3-Chlorophenyl)-Anthranilic Acid -> D-glucuronate + H+ + Tolfenamic Acid 4  (cytosol)
   Genes: 1105262.3.914_56.peg

165. N-(2-Methyl-3-Chloro-4-Metoxyphenyl)-Anthranilic Acid beta-glucuronidase
   H2O + N-(2-Methyl-3-Chloro-4-Metoxyphenyl)-Anthranilic Acid -> D-glucuronate + H+ + Tolfenamic Acid 1X  (cytosol)
   Genes: 1105262.3.914_56.peg

166. Telmisartan Glucuronide beta-glucuronidase
   H2O + Telmisartan Glucuronide -> D-glucuronate + H+ + Telmisartan  (cytosol)
   Genes: 1105262.3.914_56.peg

167. Tolcapone N-Acetyl Amino Glucuronide beta-glucuronidase
   H2O + Tolcapone N-Acetyl Amino Glucuronide -> D-glucuronate + Tolcapone N-Acetyl Amino Metabolite  (cytosol)
   Genes: 1105262.3.914_56.peg

168. Tolcapone Amine Glucuronide beta-glucuronidase
   H2O + Tolcapone Amine Glucuronide -> D-glucuronate + Tolcapone Amine Derivative  (cytosol)
   Genes: 1105262.3.914_56.peg

169. Tolcapone 3-Beta-D-Glucuronide beta-glucuronidase
   H2O + Tolcapone 3-Beta-D-Glucuronide -> D-glucuronate + Tolcapone  (cytosol)
   Genes: 1105262.3.914_56.peg

170. Tempol 1-O-Glucuronide And 4-O-Glucoside beta-glucuronidase
   H2O + Tempol 1-O-Glucuronide And 4-O-Glucoside -> D-glucuronate + H+ + Tempol 4-O-Glucoside  (cytosol)
   Genes: 1105262.3.914_56.peg

171. Tempol 4-O-Glucuronide beta-glucuronidase
   H2O + Tempol 4-O-Glucuronide -> D-glucuronate + H+ + Tempol Hydroxylamine  (cytosol)
   Genes: 1105262.3.914_56.peg

172. thiomethyl-sulphoxide-acetaminophen-glucuronide beta-glucuronidase
   H2O + thiomethyl-sulphoxide-acetaminophen-glucuronide -> D-glucuronate + thiomethyl-sulphoxide-conjugate-acetaminophen  (cytosol)
   Genes: 1105262.3.914_56.peg

173. Eltrombopag M3 (Glucuronide Conjugate) beta-glucuronidase
   2 S-Adenosyl-L-homocysteine + Eltrombopag M3 (Glucuronide Conjugate) + 4 H+ + 2 NADH -> 2 S-Adenosyl-L-methionine + D-glucuronate + 2 NAD+ + Sb-611855 (Intermediate Of M3)  (cytosol)
   Genes: 1105262.3.914_56.peg

174. glucuronide-conjugate of 3-methoxy-acetaminophen beta-glucuronidase
   S-Adenosyl-L-methionine + glucuronide-conjugate of 3-methoxy-acetaminophen + H2O -> 3-methoxy-acetaminophen + S-Adenosyl-L-homocysteine + D-glucuronate + H+  (cytosol)
   Genes: 1105262.3.914_56.peg

Subsystem: Drug metabolism